AGORA2 Escherichia coli DEC9E: Pyrimidine catabolism
Organism: Escherichia coli DEC9E
16 reactions and 18 genes.

- 2-Deoxy-5-hydroxymethylcytidine-5-diphosphate + ATP ⇌ 2-Deoxy-5-hydroxymethylcytidine-5-triphosphate + ADP in the cytosol. ATP:2-deoxy-5-hydroxymethylcytidine-5-diphosphate phosphotransferase, encoded by WP_000963837.1.
- cytosine + Water + proton → Ammonium + uracil in the cytosol. Cytosine Deaminase (EC 3.5.4.1), encoded by BE89_RS22970 or WP_001299008.1.
- hydrogenphosphate + Uridine ⇌ alpha-D-Ribose 1-phosphate + uracil in the cytosol. Pyrimidine-Nucleoside Phosphorylase (Uracil) (EC 2.4.2.2, 2.4.2.3), encoded by WP_000045177.1 or BE89_RS02380.
- dCTP + 2 Water → dUMP + Ammonium + Diphosphate in the cytosol. dCTP aminohydrolase (dUMP-forming), encoded by WP_000553555.1 or BE89_RS12425.
- dUMP + Water → Deoxyuridine + hydrogenphosphate in the cytosol. 5-Nucleotidase (dUMP) (EC 3.1.3.5, 3.1.3.89), encoded by BE89_RS22285 or BE89_RS09000.
- 5,6-dihydrouracil + Water → N-carbamoyl-beta-alaninate + proton in the cytosol. Dihydropyrimidinase (5, 6-Dihydrouracil) (EC 3.5.2.2), encoded by BE89_RS01315.
- 5,6-dihydrothymine + Water → 3-Ureidoisobutyrate + proton in the cytosol. Dihydropyrimidinase (Dihydrothymine) (EC 3.5.2.2), encoded by BE89_RS01315.
- dUTP + Water → dUMP + proton + Diphosphate in the cytosol. DUTP Diphosphatase (EC 3.6.1.-, 3.6.1.23, 3.6.1.9), encoded by (BE89_RS03550 or WP_000976070.1) or (WP_001305111.1 or BE89_RS06920 or WP_000892317.1).
- 5-Methylcytosine + Water + proton → Ammonium + Thymine in the cytosol. 5-Methylcytosine aminohydrolase (EC 3.5.4.1), encoded by BE89_RS22970 or WP_001299008.1.
- hydrogenphosphate + Thymidine ⇌ 2-Deoxy-D-ribose 1-phosphate + Thymine in the cytosol. Thymidine Phosphorylase (EC 2.4.2.2, 2.4.2.4), encoded by WP_000477814.1 or BE89_RS00135.
- Water + UMP → hydrogenphosphate + Uridine in the cytosol. 5-Nucleotidase (UMP) (EC 3.1.3.5), encoded by BE89_RS22285.
- dCMP + Water → Deoxycytidine + hydrogenphosphate in the cytosol. 5-Nucleotidase (dCMP) (EC 3.1.3.5, 3.1.3.89), encoded by BE89_RS22285.
- Deoxycytidine + Water + proton → Deoxyuridine + Ammonium in the cytosol. Deoxycytidine Deaminase (EC 3.5.4.5), encoded by (BE89_RS12425 or WP_000553555.1) or BE89_RS22075.
- CMP + Water → Cytidine + hydrogenphosphate in the cytosol. 5-Nucleotidase (CMP) (EC 3.1.3.5, 3.1.3.91), encoded by BE89_RS22285.
- Cytidine + Water + proton → Ammonium + Uridine in the cytosol. Cytidine Deaminase (EC 3.5.4.5), encoded by (WP_000553555.1 or BE89_RS12425) or BE89_RS22075.
- dTMP + Water → hydrogenphosphate + Thymidine in the cytosol. 5-Nucleotidase (dTMP) (EC 3.1.3.35, 3.1.3.5, 3.1.3.89), encoded by BE89_RS22285.